Glycerophospholipid metabolism in an organism or community that the file does not name
Subsystem of 2025-01-21-gap-filled-all-independent (C-CoMP-STC/GEM-mit1002), a genome-scale metabolic model of an organism or community that the file does not name. It holds 64 reactions and 8 genes.
The model file names no subsystems; reactions are grouped by the subsystem or pathway that their identifiers have in BiGG, VMH, KEGG or MetaCyc, so a group may be only a fragment of its pathway.

reaction | equation | compartment | EC | gene rule | PMID
Lysophospholipase L1 (2-acylglycerophosphoethanolamine, n-C16:1) (periplasm) | H2O + 1-Acyl-sn-glycero-3-phosphoethanolamine hexadec-9-enoyl <-> H+ + Glycerophosphoethanolamine + hexadecenoate | cytosol | 3.1.1.5 | 1262_gene or 465_gene | -
Lysophospholipase L2 (2-acylglycerophosphoethanolamine, n-C12:0) | H2O + 2-Acyl-sn-glycero-3-phosphoethanolamine dodecanoyl <-> H+ + Glycerophosphoethanolamine + ddca | cytosol | 3.1.1.5 | 1262_gene or 465_gene | -
Lysophospholipase L1 (2-acylglycerophosphoethanolamine, n-C18:1) (periplasm) | H2O + L-2-Lysophosphatidylethanolamine <-> H+ + Glycerophosphoethanolamine + octadecenoate | cytosol | 3.1.1.5 | 1262_gene or 465_gene | -
Lysophospholipase L2 (2-acylglycerophosphoethanolamine, n-C16:0) | H2O + 2-Acyl-sn-glycero-3-phosphoethanolamine (n-C16:0) <-> H+ + Palmitate + Glycerophosphoethanolamine | cytosol | 3.1.1.5 | 1262_gene or 465_gene | -
Lysophospholipase L1 (2-acylglycerophosphotidate, n-C16:0) (periplasm) | H2O + 1-hexadecanoyl-sn-glycerol 3-phosphate <-> 2 H+ + Glycerol-3-phosphate + Palmitate | cytosol | 3.1.1.5 | 1262_gene or 465_gene | -
Lysophospholipase L2 (2-acylglycerophosphotidate, n-C12:0) | H2O + 2-dodecanoyl-sn-glycerol 3-phosphate <-> 2 H+ + Glycerol-3-phosphate + ddca | cytosol | 3.1.1.5 | 1262_gene or 465_gene | -
Lysophospholipase L1 (2-acylglycerophosphotidate, n-C12:0) (periplasm) | H2O + 1-dodecanoyl-sn-glycerol 3-phosphate <-> H+ + Glycerol-3-phosphate + ddca | cytosol | 3.1.1.5 | 1262_gene or 465_gene | -
Lysophospholipase L2 (2-acylglycerophosphotidate, n-C18:1) | H2O + 2-octadec-11-enoyl-sn-glycerol 3-phosphate <-> 2 H+ + Glycerol-3-phosphate + octadecenoate | cytosol | 3.1.1.5 | 1262_gene or 465_gene | -
Lysophospholipase L1 (2-acylglycerophosphotidate, n-C18:1) (periplasm) | H2O + 1-octadec-11-enoyl-sn-glycerol 3-phosphate <-> 2 H+ + Glycerol-3-phosphate + octadecenoate | cytosol | 3.1.1.5 | 1262_gene or 465_gene | -
glycerol-3-phosphate acyltransferase (C18:0) | H+ + Glycerol-3-phosphate + Octadecanoyl-ACP -> ACP + 1-octadecanoyl-sn-glycerol 3-phosphate | cytosol | 2.3.1.15 | 3918_gene | -
Lysophospholipase L1 (2-acylglycerophosphotidate, n-C18:0) (periplasm) | H2O + 1-octadecanoyl-sn-glycerol 3-phosphate <-> H+ + Glycerol-3-phosphate + ocdca | cytosol | 3.1.1.5 | 1262_gene or 465_gene | -
Lysophospholipase L2 (2-acylglycerophosphotidate, n-C18:0) | H2O + 2-octadecanoyl-sn-glycerol 3-phosphate <-> 2 H+ + Glycerol-3-phosphate + ocdca | cytosol | 3.1.1.5 | 1262_gene or 465_gene | -
Lysophospholipase L2 (2-acylglycerophosphotidate, n-C16:1) | H2O + 2-hexadec-9-enoyl-sn-glycerol 3-phosphate <-> 2 H+ + Glycerol-3-phosphate + hexadecenoate | cytosol | 3.1.1.5 | 1262_gene or 465_gene | -
glycerol-3-phosphate acyltransferase (C12:0) | Glycerol-3-phosphate + Dodecanoyl-ACP -> ACP + 1-dodecanoyl-sn-glycerol 3-phosphate | cytosol | 2.3.1.15 | 3918_gene and 1665_gene | -
Lysophospholipase L2 (2-acylglycerophosphotidate, n-C16:0) | H2O + 2-hexadecanoyl-sn-glycerol 3-phosphate <-> 2 H+ + Glycerol-3-phosphate + Palmitate | cytosol | 3.1.1.5 | 1262_gene or 465_gene | -
glycerol-3-phosphate acyltransferase (C14:0) | Glycerol-3-phosphate + Myristoyl-ACP -> ACP + 1-tetradecanoyl-sn-glycerol 3-phosphate | cytosol | 2.3.1.15 | 3918_gene | -
1-tetradecanoyl-sn-glycerol 3-phosphate O-acyltransferase (n-C14:0) | H+ + Myristoyl-ACP + 1-tetradecanoyl-sn-glycerol 3-phosphate -> ACP + 1,2-ditetradecanoyl-sn-glycerol 3-phosphate | cytosol | 2.3.1.51 | 3084_gene | -
CDP-diacylglycerol synthetase (n-C14:0) | CTP + 1,2-ditetradecanoyl-sn-glycerol 3-phosphate -> PPi + H+ + CDP-1,2-ditetradecanoylglycerol | cytosol | 2.7.7.41 | 983_gene | -
Lysophospholipase L1 (2-acylglycerophosphotidate, n-C14:0) (periplasm) | H2O + 1-tetradecanoyl-sn-glycerol 3-phosphate <-> H+ + Glycerol-3-phosphate + Myristic acid | cytosol | 3.1.1.5 | 1262_gene or 465_gene | -
sn-Glycerol-3-phosphate:(acceptor) 2-oxidoreductase | FAD + H+ + Glycerol-3-phosphate <-> Glycerone-phosphate + FADH2 | cytosol | 1.1.99.5, 1.1.5.3 | 193_gene | -
glycerol-3-phosphate acyltransferase (C18:1) | 2 H+ + Glycerol-3-phosphate + Octadecenoyl-ACP -> ACP + 1-octadec-11-enoyl-sn-glycerol 3-phosphate | cytosol | 2.3.1.15 | 3918_gene | -
1-octadec-7-enoyl-sn-glycerol 3-phosphate O-acyltransferase (n-C18:1) | H+ + Octadecenoyl-ACP + 1-octadec-11-enoyl-sn-glycerol 3-phosphate -> ACP + 1,2-dioctadec-11-enoyl-sn-glycerol 3-phosphate | cytosol | 2.3.1.51 | 3084_gene | -
CDP-diacylglycerol synthetase (n-C18:1) | CTP + 1,2-dioctadec-11-enoyl-sn-glycerol 3-phosphate -> PPi + H+ + CDP-1,2-dioctadec-11-enoylglycerol | cytosol | 2.7.7.41 | 983_gene | -
Lysophospholipase L2 (2-acylglycerophosphotidate, n-C14:0) | H2O + 2-tetradecanoyl-sn-glycerol 3-phosphate <-> 2 H+ + Glycerol-3-phosphate + Myristic acid | cytosol | 3.1.1.5 | 1262_gene or 465_gene | -
glycerol-3-phosphate acyltransferase (C14:1) | 2 H+ + Glycerol-3-phosphate + Tetradecenoyl-ACP -> ACP + 1-tetradec-7-enoyl-sn-glycerol 3-phosphate | cytosol | 2.3.1.15 | 3918_gene or 1665_gene | -
Lysophospholipase L1 (2-acylglycerophosphotidate, n-C14:1) (periplasm) | H2O + 1-tetradec-7-enoyl-sn-glycerol 3-phosphate -> 2 H+ + Glycerol-3-phosphate + tetradecenoate | cytosol | 3.1.1.5 | 1262_gene or 465_gene | -
glycerol-3-phosphate acyltransferase (C16:1) | 2 H+ + Glycerol-3-phosphate + Hexadecenoyl-ACP -> ACP + 1-hexadec-9-enoyl-sn-glycerol 3-phosphate | cytosol | 2.3.1.15 | 3918_gene | -
Lysophospholipase L1 (2-acylglycerophosphotidate, n-C16:1) (periplasm) | H2O + 1-hexadec-9-enoyl-sn-glycerol 3-phosphate <-> 2 H+ + Glycerol-3-phosphate + hexadecenoate | cytosol | 3.1.1.5 | 1262_gene or 465_gene | -
glycerol-3-phosphate acyltransferase (C16:0) | 2 H+ + Glycerol-3-phosphate + Palmitoyl-ACP -> ACP + 1-hexadecanoyl-sn-glycerol 3-phosphate | cytosol | 2.3.1.15 | 3918_gene or 1665_gene | -
Lysophospholipase L1 (2-acylglycerophosphoglycerol, n-C16:1) (periplasm) | H2O + 1-Acyl-sn-glycero-3-phosphoglycerol hexadec-9-enoyl <-> H+ + Glycerophosphoglycerol + hexadecenoate | cytosol | 3.1.1.5 | 1262_gene or 465_gene | -
Lysophospholipase L2 (2-acylglycerophosphoglycerol, n-C12:0) | H2O + 2-Acyl-sn-glycero-3-phosphoglycerol dodecanoyl <-> H+ + ddca + Glycerophosphoglycerol | cytosol | 3.1.1.5 | 1262_gene or 465_gene | -
Lysophospholipase L1 (2-acylglycerophosphoethanolamine, n-C12:0) (periplasm) | H2O + 1-Acyl-sn-glycero-3-phosphoethanolamine dodecanoyl <-> H+ + Glycerophosphoethanolamine + ddca | cytosol | 3.1.1.5 | 1262_gene or 465_gene | -
Lysophospholipase L2 (2-acylglycerophosphoethanolamine, n-C18:1) | H2O + 2-Acyl-sn-glycero-3-phosphoethanolamine octadec-11-enoyl <-> H+ + Glycerophosphoethanolamine + octadecenoate | cytosol | 3.1.1.5 | 1262_gene or 465_gene | -
Lysophospholipase L2 (2-acylglycerophosphoethanolamine, n-C14:0) | H2O + 2-Acyl-sn-glycero-3-phosphoethanolamine tetradecanoyl <-> H+ + Glycerophosphoethanolamine + Myristic acid | cytosol | 3.1.1.5 | 1262_gene or 465_gene | -
Lysophospholipase L2 (2-acylglycerophosphoethanolamine, n-C18:0) | H2O + 2-Acyl-sn-glycero-3-phosphoethanolamine (n-C18:0) <-> H+ + Glycerophosphoethanolamine + ocdca | cytosol | 3.1.1.5 | 1262_gene or 465_gene | -
Lysophospholipase L1 (2-acylglycerophosphoethanolamine, n-C14:0) (periplasm) | H2O + 1-Acyl-sn-glycero-3-phosphoethanolamine tetradecanoyl <-> H+ + Glycerophosphoethanolamine + Myristic acid | cytosol | 3.1.1.5 | 1262_gene or 465_gene | -
Lysophospholipase L1 (2-acylglycerophosphoethanolamine, n-C16:0) (periplasm) | H2O + 1-Acyl-sn-glycero-3-phosphoethanolamine hexadecanoyl <-> H+ + Palmitate + Glycerophosphoethanolamine | cytosol | 3.1.1.5 | 1262_gene or 465_gene | -
Lysophospholipase L1 (2-acylglycerophosphoglycerol, n-C16:0) (periplasm) | H2O + 1-Acyl-sn-glycero-3-phosphoglycerol hexadecanoyl <-> H+ + Palmitate + Glycerophosphoglycerol | cytosol | 3.1.1.5 | 1262_gene or 465_gene | -
Lysophospholipase L2 (2-acylglycerophosphoglycerol, n-C16:0) | H2O + 2-Acyl-sn-glycero-3-phosphoglycerol hexadecanoyl <-> H+ + Palmitate + Glycerophosphoglycerol | cytosol | 3.1.1.5 | 1262_gene or 465_gene | -
Lysophospholipase L1 (2-acylglycerophosphoglycerol, n-C18:0) (periplasm) | H2O + 1-Acyl-sn-glycero-3-phosphoglycerol octadecanoyl <-> H+ + ocdca + Glycerophosphoglycerol | cytosol | 3.1.1.5 | 1262_gene or 465_gene | -
Phospholipase A1 (phosphatidate, n-C18:0) (periplasm) | H2O + 1,2-dioctadecanoyl-sn-glycerol 3-phosphate <-> H+ + ocdca + 2-octadecanoyl-sn-glycerol 3-phosphate | cytosol | 3.1.1.32 | 2676_gene | -
Lysophospholipase L2 (2-acylglycerophosphoglycerol, n-C18:0) | H2O + 2-Acyl-sn-glycero-3-phosphoglycerol octadecanoyl <-> H+ + ocdca + Glycerophosphoglycerol | cytosol | 3.1.1.5 | 1262_gene or 465_gene | -
Lysophospholipase L1 (2-acylglycerophosphoglycerol, n-C14:1) (periplasm) | H2O + 1-Acyl-sn-glycero-3-phosphoglycerol tetradec-7-enoyl <-> H+ + Glycerophosphoglycerol + tetradecenoate | cytosol | 3.1.1.5 | 1262_gene or 465_gene | -
Lysophospholipase L2 (2-acylglycerophosphoglycerol, n-C14:0) | H2O + 2-Acyl-sn-glycero-3-phosphoglycerol tetradecanoyl <-> H+ + Glycerophosphoglycerol + Myristic acid | cytosol | 3.1.1.5 | 1262_gene or 465_gene | -
Lysophospholipase L2 (2-acylglycerophosphoglycerol, n-C18:1) | H2O + 2-Acyl-sn-glycero-3-phosphoglycerol octadec-11-enoyl <-> H+ + Glycerophosphoglycerol + octadecenoate | cytosol | 3.1.1.5 | 1262_gene or 465_gene | -
Lysophospholipase L1 (2-acylglycerophosphoglycerol, n-C12:0) (periplasm) | H2O + 1-Acyl-sn-glycero-3-phosphoglycerol dodecanoyl <-> H+ + ddca + Glycerophosphoglycerol | cytosol | 3.1.1.5 | 1262_gene or 465_gene | -
Lysophospholipase L1 (2-acylglycerophosphoglycerol, n-C14:0) (periplasm) | H2O + 1-Acyl-sn-glycero-3-phosphoglycerol tetradecanoyl <-> H+ + Glycerophosphoglycerol + Myristic acid | cytosol | 3.1.1.5 | 1262_gene or 465_gene | -
Lysophospholipase L1 (2-acylglycerophosphoglycerol, n-C18:1) (periplasm) | H2O + 1-Acyl-sn-glycero-3-phosphoglycerol octadec-11-enoyl <-> H+ + Glycerophosphoglycerol + octadecenoate | cytosol | 3.1.1.5 | 1262_gene or 465_gene | -
Lysophospholipase L2 (2-acylglycerophosphoglycerol, n-C16:1) | H2O + 2-Acyl-sn-glycero-3-phosphoglycerol hexadec-9-enoyl <-> H+ + Glycerophosphoglycerol + hexadecenoate | cytosol | 3.1.1.5 | 1262_gene or 465_gene | -
Lysophospholipase L2 (2-acylglycerophosphoethanolamine, n-C16:1) | H2O + 2-Acyl-sn-glycero-3-phosphoethanolamine hexadec-9-enoyl <-> H+ + Glycerophosphoethanolamine + hexadecenoate | cytosol | 3.1.1.5 | 1262_gene or 465_gene | -
Lysophospholipase L1 (2-acylglycerophosphoethanolamine, n-C14:1) (periplasm) | H2O + 1-Acyl-sn-glycero-3-phosphoethanolamine tetradec-7-enoyl <-> H+ + Glycerophosphoethanolamine + tetradecenoate | cytosol | 3.1.1.5 | 1262_gene or 465_gene | -
CDP-diacylglycerol synthetase (n-C14:1) | CTP + 1,2-ditetradec-7-enoyl-sn-glycerol 3-phosphate -> PPi + H+ + CDP-1,2-ditetradec-7-enoylglycerol | cytosol | 2.7.7.41 | 983_gene | -
CDP-diacylglycerol synthetase (n-C18:0) | CTP + 1,2-dioctadecanoyl-sn-glycerol 3-phosphate -> PPi + H+ + CDP-1,2-dioctadecanoylglycerol | cytosol | 2.7.7.41 | 983_gene | -
Phosphatidylserine syntase (n-C18:0) | L-Serine + CDP-1,2-dioctadecanoylglycerol -> CMP + 2 H+ + phosphatidylserine dioctadecanoyl | cytosol | 2.7.8.8 | - | -
Phosphatidylserine decarboxylase (n-C18:0) | phosphatidylserine dioctadecanoyl + 2 H+ -> CO2 + phosphatidylethanolamine dioctadecanoyl | cytosol | 4.1.1.65 | - | -
CDP-diacylglycerol synthetase (n-C12:0) | CTP + 1,2-didodecanoyl-sn-glycerol 3-phosphate -> PPi + H+ + CDP-1,2-didodecanoylglycerol | cytosol | 2.7.7.41 | 983_gene | -
CDP-diacylglycerol synthetase (n-C16:1) | CTP + 1,2-dihexadec-9-enoyl-sn-glycerol 3-phosphate -> PPi + H+ + CDP-1,2-dihexadec-9-enoylglycerol | cytosol | 2.7.7.41 | 983_gene | -
Lysophospholipase L2 (2-acylglycerophosphoglycerol, n-C14:1) | H2O + 2-Acyl-sn-glycero-3-phosphoglycerol tetradec-7-enoyl -> H+ + Glycerophosphoglycerol + tetradecenoate | cytosol | 3.1.1.5 | 1262_gene or 465_gene | -
Lysophospholipase L2 (2-acylglycerophosphoethanolamine, n-C14:1) | H2O + 2-Acyl-sn-glycero-3-phosphoethanolamine tetradec-7-enoyl -> H+ + Glycerophosphoethanolamine + tetradecenoate | cytosol | 3.1.1.5 | 1262_gene or 465_gene | -
CDP-diacylglycerol synthetase (n-C16:0) | CTP + 1,2-dihexadecanoyl-sn-glycerol 3-phosphate -> PPi + H+ + CDP-1,2-dihexadecanoylglycerol | cytosol | 2.7.7.41 | 983_gene | -
Lysophospholipase L1 (2-acylglycerophosphoethanolamine, n-C18:0) (periplasm) | H2O + H+ + L-2-Lysophosphatidylethanolamine -> Glycerophosphoethanolamine + ocdca | cytosol | 3.1.1.5 | 1262_gene or 465_gene | -
Lysophospholipase L2 (2-acylglycerophosphotidate, n-C14:1) | H2O + 2-tetradec-7-enoyl-sn-glycerol 3-phosphate -> 2 H+ + Glycerol-3-phosphate + tetradecenoate | cytosol | 3.1.1.5 | 1262_gene or 465_gene | -
cardiolipin hydrolase (periplasm, n-C18:0) | 1,2-dioctadecanoyl-sn-glycerol 3-phosphate + Phosphatidylglycerol dioctadecanoyl -> cardiolipin tetraoctadecanoyl + H2O | cytosol | - | - | -
cardiolipin synthase (periplasmic, n-C18:0) | Glycerol + cardiolipin tetraoctadecanoyl -> 2 Phosphatidylglycerol dioctadecanoyl | cytosol | - | - | -